One subsystem of Path2Models BMID000000141483, a genome-scale metabolic model of Streptococcus pyogenes serotype M12 (strain MGAS2096): 3 reactions and 4 genes.
The model assigns no subsystems; reactions are grouped by the KEGG pathway of their KEGG reaction, so a group may be only a fragment of its pathway. Arrows are two-way because the pipeline did not curate directions.

1. butanoyl-CoA:acetyl-CoA C-butanoyltransferase, EC 2.3.1.155, 2.3.1.16, 2.3.1.9
   CoA + 3-oxohexanoyl-CoA ⇌ acetyl-CoA(4-) + butanoyl-CoA  (intracellular)
   Genes: MGAS2096_Spy0123 or MGAS2096_Spy0451 or MGAS2096_Spy1365
   KEGG R01177

2. Palmitoyl-CoA hydrolase, EC 3.1.2.2, 3.1.2.22
   H2O + palmitoyl-CoA ⇌ H(+) + palmitate + CoA  (intracellular)
   Genes: MGAS2096_Spy0452
   KEGG R01274

3. (S)-Hydroxydecanoyl-CoA hydro-lyase, EC 4.2.1.17, 4.2.1.74
   H2O + trans-dec-2-enoyl-CoA ⇌ (S)-3-hydroxydecanoyl-CoA  (intracellular)
   KEGG R04744

Genes: MGAS2096_Spy0123, MGAS2096_Spy0451, MGAS2096_Spy1365, MGAS2096_Spy0452

Subsystem: Fatty acid elongation